microbacterium_CSC_031_model annotated_curated (pnnl-predictive-phenomics/concerto): Transport, Outer Membrane
Organism: an organism or community that the file does not name
54 reactions.
The model file names no subsystems; reactions are grouped by the subsystem or pathway that their identifiers have in BiGG, VMH, KEGG or MetaCyc, so a group may be only a fragment of its pathway.

reaction | equation | compartment | EC | gene rule | PMID
2 5 diketo D gluconate transport via diffusion  extracellular to periplasm | 2,5-diketo-D-gluconate [C_e] <-> 2,5-diketo-D-gluconate [C_p] | several | - | - | -
4-Hydroxybenzoate transport (extracellular) | 4-Hydroxybenzoate [C_e] <-> 4-Hydroxybenzoate [C_p] | several | - | - | -
4 Oxopentanoate transport via diffusion | 4 Oxopentanoate [C_e] <-> 4 Oxopentanoate [C_p] | several | - | - | -
L Alaninylhistidine transport via diffusion  extracellular to periplasm | L alaninylhistidine [C_e] <-> L alaninylhistidine [C_p] | several | - | - | -
L Alaninylleucine transport via diffusion  extracellular to periplasm | L alaninylleucine [C_e] <-> L alaninylleucine [C_p] | several | - | - | -
L Alaninylthreonine transport via diffusion  extracellular to periplasm | L alaninylthreonine [C_e] <-> L alaninylthreonine [C_p] | several | - | - | -
L Alaninyltryptophan transport via diffusion  extracellular to periplasm | L alaninyltryptophan [C_e] <-> L alaninyltryptophan [C_p] | several | - | - | -
Ampicilin transport  extracellular | Ampicillin [C_e] <-> Ampicillin [C_p] | several | - | - | -
Beta alanyl L alanine transport via diffusion  extracellular to periplasm | Beta alanylL alanine [C_e] <-> Beta alanylL alanine [C_p] | several | - | - | -
Beta alanyl beta alanine transport via diffusion  extracellular to periplasm | Beta alanyl beta alanine [C_e] <-> Beta alanyl beta alanine [C_p] | several | - | - | -
Beta alanyl L glycine transport via diffusion  extracellular to periplasm | Beta alanylL glycine [C_e] <-> Beta alanylL glycine [C_p] | several | - | - | -
L Histidinylglycine transport via diffusion  extracellular to periplasm | Beta alanylL leucine [C_e] <-> Beta alanylL leucine [C_p] | several | - | - | -
Beta Alaninamide transport via diffusion  extracellular to periplasm | Beta Alaninamide [C_e] <-> Beta Alaninamide [C_p] | several | - | - | -
Benzyl alcohol transport via diffusion (extraorganism to periplasm) | Benzyl alcohol [C_p] <-> Benzyl alcohol [C_e] | several | - | - | -
Benzoate transport via diffusion (extracellular to periplasm) | Benzoate [C_e] <-> Benzoate [C_p] | several | - | - | -
L Carnosine transport via diffusion  extracellular to periplasm | L-Carnosine [C_e] <-> L-Carnosine [C_p] | several | - | - | -
Cinnamic acid transport  diffusion  extra organism | Trans-Cinnamate [C_e] <-> Trans-Cinnamate [C_p] | several | - | - | -
Chloramphenicol transport via TolC system | Chloramphenicol [C_p] + H+ [periplasm] -> Chloramphenicol [C_e] + H+ [cytosol] | several | - | - | -
Ferric-dicitrate transport via ton system (extracellular) | Fe(III)dicitrate [C_e] + H+ [periplasm] -> Fe(III)dicitrate [C_p] + H+ [cytosol] | several | - | - | -
Fe-enterobactin transport via ton system (extracellular) | Fe-enterobactin [C_e] + H+ [periplasm] -> Fe-enterobactin [C_p] + H+ [cytosol] | several | - | - | -
L Glycinylglutamine transport via diffusion  extracellular to periplasm | L glycinylglutamine [C_e] <-> L glycinylglutamine [C_p] | several | - | - | -
L Histidinylglycine transport via diffusion  extracellular to periplasm | L glycinylglutamate [C_e] <-> L glycinylglutamate [C_p] | several | - | - | -
L Glycinylglycine transport via diffusion  extracellular to periplasm | Glycylglycine [C_e] <-> Glycylglycine [C_p] | several | - | - | -
L Glycinylmethionine transport via diffusion  extracellular to periplasm | L Glycinylmethionine [C_e] <-> L Glycinylmethionine [C_p] | several | - | - | -
L GlyPhe transport via diffusion  extracellular to periplasm | Glycylphenylalanine [C_e] <-> Glycylphenylalanine [C_p] | several | - | - | -
L Glycinylserine transport via diffusion  extracellular to periplasm | L glycinylserine [C_e] <-> L glycinylserine [C_p] | several | - | - | -
Bicarbonate transport via diffusion (extracellular to periplasm) | Bicarbonate [C_e] <-> Bicarbonate [C_p] | several | - | - | -
L Histidinylglycine transport via diffusion  extracellular to periplasm | L histidinylglycine [C_e] <-> L histidinylglycine [C_p] | several | - | - | -
L Histidinylhistidine transport via diffusion  extracellular to periplasm | L histidinylhistidine [C_e] <-> L histidinylhistidine [C_p] | several | - | - | -
Heptanoate transport via diffusion  extracellular to periplasm | Heptanoate [C_e] -> Heptanoate [C_p] | several | - | - | -
Indole 3 acetate transport  exterior | Indole 3 acetate [C_p] <-> Indole 3 acetate [C_e] | several | - | - | -
Leucylleucine transport via diffusion  extracellular to periplasm | Leucylleucine [C_e] <-> Leucylleucine [C_p] | several | - | - | -
Linoleic acid  n C182  transport periplasm | Linoleic acid (all cis C18:2) n-6 [C_e] -> Linoleic acid (all cis C18:2) n-6 [C_p] | several | - | - | -
Maltohexaose transport via diffusion (extracellular to periplasm) irreversible | Maltohexaose [C_e] -> Maltohexaose [C_p] | several | - | - | -
MaltoseMaltotriose transport via diffusion (extracellular to periplasm) irreversible | Maltose [C_e] -> Maltose [C_p] | several | - | - | -
M xylene  outer membrane porin transport | M-Xylene [C_e] <-> M-Xylene [C_p] | several | - | - | -
Nonanoate transport via diffusion  extracellular to periplasm | Nonanoate [C_e] -> Nonanoate [C_p] | several | - | - | -
Pentasulfonate transport via diffusion  extracellular to periplasm | Pentanesulfonate [C_e] <-> Pentanesulfonate [C_p] | several | - | - | -
1  Phenyldecanoic acid transport via diffusion  extracellular to periplasm | 10 Phenyldecanoic acid [C_e] -> 10 Phenyldecanoic acid [C_p] | several | - | - | -
7 Phenylheptanoic acid transport via diffusion  extracellular to periplasm | 7 Phenylheptanoic acid [C_e] -> 7 Phenylheptanoic acid [C_p] | several | - | - | -
6 Phenylhexanoic transport via diffusion  extracellular to periplasm | 6 Phenylhexanoic acid [C_e] -> 6 Phenylhexanoic acid [C_p] | several | - | - | -
Heme ton dependend transport system  extracellular to periplasm | H+ [periplasm] + Protoheme [C_e] -> H+ [cytosol] + Protoheme [C_p] | several | - | - | -
9 Phenylnonanoic acid transport via diffusion  extracellular to periplasm | 9 Phenylnonanoic acid [C_e] -> 9 Phenylnonanoic acid [C_p] | several | - | - | -
8 Phenyloctanoic acid transport via diffusion  extracellular to periplasm | 8 Phenyloctanoic acid [C_e] -> 8 Phenyloctanoic acid [C_p] | several | - | - | -
5 Phenylvaleric acid transport via diffusion  extracellular to periplasm | 5 phenylvaleric acid [C_e] -> 5 phenylvaleric acid [C_p] | several | - | - | -
Pentanoate transport via diffusion (extracellular to periplasm) | Pentanoate [C_e] <-> Pentanoate [C_p] | several | - | - | -
6E  Octadec 6 enoic acid transport via facilitated irreversible diffusion  extracellular to periplasm | Petroselaidic acid [C_e] -> Petroselaidic acid [C_p] | several | - | - | -
P xylene  outer membrane porin transport | P-methyltoluene [C_e] <-> P-methyltoluene [C_p] | several | - | - | -
Salmochelin S4 Fe III transport via ton system extracellular | H+ [periplasm] + Salmochelin-S4-Fe-III [C_e] -> H+ [cytosol] + Salmochelin-S4-Fe-III [C_p] | several | - | - | -
Trinitrotoluene transport via diffusion  extracellular to periplasm  irreversible | 2 4 6 Trinitrotoluene [C_e] -> 2 4 6 Trinitrotoluene [C_p] | several | - | - | -
Toluene  outer membrane porin transport | Toluene [C_e] <-> Toluene [C_p] | several | - | - | -
Tetracycline transport via TolC system | H+ [periplasm] + Tetracycline [C_p] -> H+ [cytosol] + Tetracycline [C_e] | several | - | - | -
Uridine transport via diffusion (extracellular to periplasm) | Uridine [C_e] <-> Uridine [C_p] | several | - | - | -
Vanillate transport via diffusion  extracellular to periplasm | Vanillate [C_e] <-> Vanillate [C_p] | several | - | - | -